# Sphingolipid metabolism - Actinoalloteichus sp. AHMU CJ021
KEGG pathway acta00600
Organism: Actinoalloteichus sp. AHMU CJ021 (Prokaryotes > Bacteria > Actinomycetota > Actinoalloteichus)
Projected from a reference pathway through KEGG orthologs, so not all of it need apply to this organism.
Only part of this genome's gene assignments is listed here.
Class: Metabolism > Lipid metabolism

[Reactions]
- Digalactosylceramide => Galactosylceramide. Digalactosylceramide + H2O <=> Galactosylceramide + D-Galactose (R04019, EC 3.2.1.22). Catalysed by alpha-galactosidase: C1701_20805.
- alpha-D-Galactosyl-(1->4)-beta-D-galactosyl-(1->4)-beta-D-glucosyl-(1<->1)-ceramide => Lactosylceramide. alpha-D-Galactosyl-(1->4)-beta-D-galactosyl-(1->4)-beta-D-glucosyl-(1<->1)-ceramide + H2O <=> D-Galactose + Lactosylceramide (R03618, EC 3.2.1.22). Catalysed by alpha-galactosidase: C1701_20805.
